NAD metabolism in Bacillus mycoides AH603
Subsystem of AGORA2 Bacillus mycoides AH603, a genome-scale metabolic model of Bacillus mycoides AH603, version 2.01. It holds 18 reactions and 27 genes.

- L-aspartate + H2O + O2 → Hydrogen peroxide + Ammonium + Oxaloacetate in the cytosol. L-aspartate oxidase (EC 1.4.3.16), encoded by WP_002067402.1 or BCERE0026_RS21135.
- L-aspartate + Fumarate → H+ + Iminoaspartate + Succinate in the cytosol. L-aspartate oxidase (EC 1.4.3.16), no gene assigned.
- Dihydroxyacetone phosphate + Iminoaspartate → 2 H2O + phosphate + quinolinate(2-) in the cytosol. quinolinate synthase (EC 4.1.99.-), encoded by 526990.3.660.peg.
- 2 H+ + 5-Phospho-alpha-D-ribose 1-diphosphate + quinolinate(2-) → CO2 + Nicotinate D-ribonucleotide + Diphosphate in the cytosol. Nicotinate-Nucleotide Diphosphorylase (Carboxylating) (EC 2.4.2.19), encoded by 526990.3.659.peg.
- ATP + H+ + Nicotinate D-ribonucleotide → Deamino-NAD+ + Diphosphate in the cytosol. Nicotinate-Nucleotide Adenylyltransferase (EC 2.7.7.1, 2.7.7.18), encoded by 526990.3.584.peg.
- ATP + Deamino-NAD+ + Ammonium → AMP + H+ + NAD+ + Diphosphate in the cytosol. NAD synthase (nh3) (EC 6.3.1.5, 6.3.5.1), encoded by 526990.3.3950.peg.
- 5,6-Dimethylbenzimidazole + Nicotinate D-ribonucleotide → N1-(5-Phospho-alpha-D-ribosyl)-5,6-dimethylbenzimidazole + H+ + Nicotinate in the cytosol. Nicotinate-nucleotide dimethylbenzimidazole phosphoribosyltransferase (EC 2.4.2.21), no gene assigned.
- H+ + Nicotinate + 5-Phospho-alpha-D-ribose 1-diphosphate → Nicotinate D-ribonucleotide + Diphosphate in the cytosol. NAPRTase (EC 2.4.2.11), encoded by BCERE0026_RS21910 or WP_002015597.1 or WP_002010465.1 or BCERE0026_RS02705.
- H2O + Nicotinate D-ribonucleotide → Nicotinate D-ribonucleoside + phosphate in the cytosol. Nicotinate D-Ribonucleotide Phosphohydrolase (EC 3.1.3.-, 3.1.3.5), encoded by WP_033706728.1 or BCERE0026_RS19175.
- H+ + Nicotinate + alpha-D-Ribose 1-phosphate ⇌ Nicotinate D-ribonucleoside + phosphate in the cytosol. nucleotide phosphatase (EC 2.4.2.1), encoded by (BCERE0026_RS23100 or BCERE0026_RS19245 or BCERE0026_RS06720) or (WP_000110707.1 or WP_001078443.1).
- H2O + NMN ⇌ Ammonium + Nicotinate D-ribonucleotide in the cytosol. Nicotinamide-D-Ribonucleotide Amidohydrolase (EC 3.5.1.42), encoded by WP_002066125.1 or BCERE0026_RS12975 or BCERE0026_RS14310.
- L-aspartate + O2 → Hydrogen peroxide + H+ + Iminoaspartate in the cytosol. L-aspartate oxidase (EC 1.4.3.16), encoded by 526990.3.658.peg.
- ATP + NAD+ → ADP + H+ + NADP+ in the cytosol. NAD Kinase (EC 2.7.1.23), encoded by WP_002011365.1 or BCERE0026_RS05475.
- dTTP + NAD+ → dTDP + H+ + NADP+ in the cytosol. NAD kinase (dTTP) (EC 2.7.1.23), encoded by BCERE0026_RS05475 or WP_002011365.1.
- ATP + H+ + NMN → NAD+ + Diphosphate in the cytosol. nicotinamide-nucleotide adenylyltransferase (EC 2.7.7.1, 2.7.7.18), encoded by BCERE0026_RS19985 or BCERE0026_RS20770.
- ADP + H+ + NMN → ATP + N-Ribosylnicotinamide in the cytosol. NMN phosphatase (EC 3.1.3.2), encoded by BCERE0026_RS17670.
- phosphate + N-Ribosylnicotinamide ⇌ H+ + Nicotinamide + alpha-D-Ribose 1-phosphate in the cytosol. Purine-Nucleoside Phosphorylase (EC 2.4.2.-, 2.4.2.1), encoded by (BCERE0026_RS19245 or BCERE0026_RS23100 or BCERE0026_RS06720) or BCERE0026_RS19245 or (WP_001078443.1 or WP_000110707.1).
- H2O + Nicotinamide → Nicotinate + Ammonium in the cytosol. nicotinamidase (EC 3.5.1.19), encoded by BCERE0026_RS10250.